AGORA2 Mycobacterium abscessus M93: Aminosugar metabolism
Organism: Mycobacterium abscessus M93
10 reactions and 10 genes.
Reactions are grouped by the subsystem they have in other AGORA2 strains.

1. N-Acetylglucosamine-6-Phosphate Deacetylase (AGDC), EC 3.5.1.25
   N-acetyl-D-glucosamine 6-phosphate(2-) + H2O -> Acetate + D-Glucosamine 6-phosphate  (cytoplasm)
   Genes: OUW_RS08865
   Rhea 22939; KEGG R02059; MetaNetX MNXR95528

2. Glucosamine-6-Phosphate Deaminase (G6PDA), EC 3.5.99.6
   D-Glucosamine 6-phosphate + H2O -> D-Fructose 6-phosphate + Ammonium  (cytoplasm)
   Genes: OUW_RS08870
   Rhea 12175; KEGG R00765; MetaNetX MNXR99905

3. Glutamine-Fructose-6-Phosphate Transaminase (GF6PTA), EC 2.6.1.16
   D-Fructose 6-phosphate + L-glutamine -> D-Glucosamine 6-phosphate + L-glutamate  (cytoplasm)
   Genes: 1149134.5.1102.peg
   MetaNetX MNXR100107

4. Hexosaminidase (AHEXASE3), EC 3.2.1.52
   N,N-diacetylchitobiose + H2O <-> 2 N-acetyl-D-glucosamine  (cytoplasm)
   Genes: OUW_RS21610
   MetaNetX MNXR5635

5. UDP-N-Acetylglucosamine Diphosphorylase (UAGDP), EC 2.7.7.23
   N-Acetyl-D-glucosamine 1-phosphate + H+ + UTP -> Diphosphate + UDP-N-acetyl-alpha-D-glucosamine(2-)  (cytoplasm)
   Genes: 1149134.5.3514_5_4.peg
   MetaNetX MNXR105033

6. UDP-N-acetylglucosamine 2-epimerase (UAG2E), EC 5.1.3.14
   UDP-N-acetyl-alpha-D-glucosamine(2-) <-> UDP-N-acetyl-D-mannosamine  (cytoplasm)
   MetaNetX MNXR55976

7. beta-1,4-N-acetylmannosaminyltransferase (UACMAMAT), EC 2.4.1.187
   UDP-N-acetyl-D-mannosamine + Undecaprenyl diphospho N-acetyl-glucosamine <-> N-Acetyl-beta-D-mannosaminyl-1,4-N-acetyl-D- glucosaminyldiphosphoundecaprenol + H+ + UDP  (cytoplasm)
   MetaNetX MNXR71097

8. UDP-N-Acetylglucosamine 4-Epimerase (UAG4E), EC 5.1.3.7
   UDP-N-acetyl-alpha-D-glucosamine(2-) <-> UDP-N-acetyl-D-galactosamine(2-)  (cytoplasm)
   Genes: OUW_RS19840 or OUW_RS09375 or OUW_RS06095
   MetaNetX MNXR55978

9. UDP-N-acetylglucosamine 1-carboxyvinyltransferase (EC 2.5.1.7) (UAGCVT_r)
   Phosphoenolpyruvate + UDP-N-acetyl-alpha-D-glucosamine(2-) <-> phosphate + UDP-N-acetyl-3-O-(1-carboxyvinyl)-D-glucosamine  (cytoplasm)
   Genes: OUW_RS05560
   MetaNetX MNXR55980

10. UDPgalactopyranose mutase (UDPGALM), EC 5.4.99.9
   UDP-D-galactose(2-) -> UDP-D-galacto-1,4-furanose  (cytoplasm)
   Genes: OUW_RS07590
   MetaNetX MNXR55999